One subsystem of Citrus_sinensis_SEED_model (dengxiao01/model_contorl), a genome-scale metabolic model of Citrus sinensis: 5 reactions and 13 genes.
The model file names no subsystems; reactions are grouped by the subsystem or pathway that their identifiers have in BiGG, VMH, KEGG or MetaCyc, so a group may be only a fragment of its pathway.

1. acyl coa transferase (c18:1(c9)), EC 6.2.1.3
   ATP + CoA + Oleate -> PPi + AMP + H+ + cis-octadec-9-enoyl-coa  (endoplasmic_Reticulum_0)
   Genes: orange1.1g005468m or orange1.1g006047m or orange1.1g005874m or orange1.1g005406m or orange1.1g005867m or orange1.1g004568m

2. acyl coa transferase (c18:1(c9)), EC 6.2.1.3
   ATP + CoA + Oleate -> PPi + AMP + H+ + cis-octadec-9-enoyl-coa  (peroxisome_0)
   Genes: orange1.1g005468m or orange1.1g006047m or orange1.1g005874m or orange1.1g005406m or orange1.1g005867m or orange1.1g004568m

3. RXN-7903, EC 1.14.19.2
   O2 + Stearoyl-[acyl-carrier protein] + Reduced-ferredoxins <-> 2 H2O + O-(S-(9Z)-octadecenoylpantetheine-4'-phosphoryl)-L-serine residue + Oxidized-ferredoxins  (stroma_0)
   Genes: orange1.1g016490m or orange1.1g016050m or orange1.1g038880m or orange1.1g016462m or orange1.1g016230m

4. oleoyl acyl carrier protein hydrolase d0, EC 3.1.2.14
   H2O + H+ + O-(S-(9Z)-octadecenoylpantetheine-4'-phosphoryl)-L-serine residue <-> Oleate + ACP  (stroma_0)
   Genes: orange1.1g014795m or orange1.1g017534m

5. acyl coa transferase (c18:1(c9)), EC 6.2.1.3
   ATP + CoA + Oleate -> PPi + AMP + H+ + cis-octadec-9-enoyl-coa  (stroma_0)
   Genes: orange1.1g005468m or orange1.1g006047m or orange1.1g005874m or orange1.1g005406m or orange1.1g005867m or orange1.1g004568m

Subsystem: oleate biosynthesis I (plants)